ZS_bin_12_pep (JianfengLiu1/Biohydrogen_GEMs_iMeta): Reactions with no subsystem
Organism: an organism or community that the file does not name
112 reactions and 5 genes.

1. Phosphoadenylyl selenate reductase  thioredoxin
   3'-Phosphoadenylylselenate + Reduced thioredoxin → 2 H+ + Adenosine 3',5'-bisphosphate + Selenite + Oxidized thioredoxin  (cytosol)

2. CTP synthase (NH3)
   ATP + Ammonia + UTP → ADP + CTP + H+ + Phosphate  (cytosol)
   Genes: ZS_bin_12_GM001712

3. Biomass reaction
   0.000223 10-Formyltetrahydrofolate + 0.513689 L-Alanine + 0.000223 S-Adenosyl-L-methionine + 0.295792 L-Arginine + 0.241055 L-Asparagine + 0.241055 L-Aspartate + 54.1248 ATP + 0.005205 Calcium + 0.005205 Chloride + 0.000576 CoA + 0.0001 Co2+ + 0.133508 CTP + 0.000709 Copper + 0.09158 L-Cysteine + 0.026166 DATP + 0.027017 DCTP + 0.027017 DGTP + 0.026166 DTTP + 0.000223 FAD + 0.006715 Fe2+ + 0.007808 Iron (Fe3+) + 0.26316 L-Glutamine + 0.26316 L-Glutamate + 0.612638 Glycine + 0.215096 GTP + 48.6015 H2O + 0.094738 L-Histidine + 0.290529 L-Isoleucine + 0.195193 Potassium + 0.450531 L-Leucine + 0.343161 L-Lysine + 0.153686 L-Methionine + 0.008675 Magnesium + 0.000223 5,10-Methylenetetrahydrofolate + 0.000691 Manganese + 0.0001 Menaquinol 8 + 0.001831 NAD+ + 0.000447 NADP+ + 0.185265 L-Phenylalanine + 0.221055 L-Proline + 0.000223 Pyridoxal 5'-phosphate + 0.000223 Riboflavin C17H20N4O6 + 0.215792 L-Serine + 0.004338 Sulfate + 0.000223 5,6,7,8-Tetrahydrofolate + 0.000223 Thiamine diphosphate + 0.253687 L-Threonine + 0.056843 L-Tryptophan + 0.137896 L-Tyrosine + 0.1 Undecaprenyl-diphospho-N-acetylmuramoyl-(N-acetylglucosamine)-L-ala-D-glu-meso-2,6-diaminopimeloyl-D-ala-D-ala + 0.144104 UTP + 0.423162 L-Valine + 0.000341 Zinc → 53.95 ADP + 53.95 H+ + 53.9457 Phosphate + 0.773903 Diphosphate  (cytosol)

4. Diaminohydroxyphosphoribosylaminopyrimidine deaminase
   2 5 Diamino 6 hydroxy 4 5 phosphoribosylamino pyrimidine + H2O → 5-Amino-6-(5'-phosphoribosylamino)uracil + Ammonia  (cytosol)

5. NADH peroxidase, EC 1.11.1.1
   Hydrogen peroxide + H+ + NADH → 2 H2O + NAD+  (cytosol)
   Genes: ZS_bin_12_GM000102

6. NADH oxidase, EC 1.6.3.1, 1.6.3.3
   H+ + NADH + O2 → Hydrogen peroxide + NAD+  (cytosol)
   Genes: ZS_bin_12_GM001527

7. Tryptophan synthase
   C'-(3-Indolyl)-glycerol 3-phosphate → Glyceraldehyde 3-phosphate + Indole  (cytosol)
   Genes: ZS_bin_12_GM002067

8. Tryptophan synthase
   Indole + L-Serine ⇌ H2O + L-Tryptophan  (cytosol)
   Genes: ZS_bin_12_GM002067

9. Aromatic amino acid aminotransferase tryptophan
   (S)-3-Methyl-2-oxopentanoate + L-Tryptophan ⇌ L-Isoleucine + Indolepyruvate  (cytosol)

10. (S)-Propane-1,2-diol exchange
   (S)-Propane-1,2-diol ⇌  (extracellular space)

11. L-alanine-D-glutamate-meso-2,6-diaminoheptanedioate exchange
   L-alanine-D-glutamate-meso-2,6-diaminoheptanedioate ⇌  (extracellular space)

12. EX_abg4_e
   4-aminobenzoate-glutamate ⇌  (extracellular space)

13. Acetaldehyde exchange
   Acetaldehyde ⇌  (extracellular space)

14. EX actn R LPAREN e RPAREN
   R Acetoin ⇌  (extracellular space)

15. Ala L asp L exchange
   Ala L asp L ⇌  (extracellular space)

16. Ala L glu L exchange
   Ala L glu L ⇌  (extracellular space)

17. EX_ala_L_thr__L_e
   Ala-L-Thr-L ⇌  (extracellular space)

18. D-Alanine exchange
   D-Alanine ⇌  (extracellular space)

19. Ala-gln exchange
   Ala-Gln ⇌  (extracellular space)

20. Ala-His exchange
   Ala-His ⇌  (extracellular space)

21. Ala-leu exchange
   Ala-Leu ⇌  (extracellular space)

22. D-Alanyl-D-alanine exchange
   D-Alanyl-D-alanine ⇌  (extracellular space)

23. L-alanylglycine exchange
   L-alanylglycine ⇌  (extracellular space)

24. N-Acetyl-D-glucosamine(anhydrous)N-Acetylmuramic acid exchange
   N-Acetyl-D-glucosamine(anhydrous)N-Acetylmuramic acid ⇌  (extracellular space)

25. D Arabinose exchange
   D Arabinose ⇌  (extracellular space)

26. L-Arabinose exchange
   L-Arabinose ⇌  (extracellular space)

27. Benzoate exchange
   Benzoate ⇌  (extracellular space)

28. Calcium exchange, EC 3.6.3.8
   Calcium ⇌  (extracellular space)

29. Cys-Gly exchange
   Cys Gly ⇌  (extracellular space)

30. Choline exchange
   Choline ⇌  (extracellular space)

31. EX chols LPAREN e RPAREN
   Choline sulfate ⇌  (extracellular space)

32. Chloride exchange
   Chloride ⇌  (extracellular space)

33. CO2 exchange
   CO2 ⇌  (extracellular space)

34. EX co LPAREN e RPAREN
   Carbon monoxide ⇌  (extracellular space)

35. Co2+ exchange
   Co2+ ⇌  (extracellular space)

36. Cu2+ exchange
   Copper ⇌  (extracellular space)

37. Deoxy D Ribose exchange
   Deoxyribose ⇌  (extracellular space)

38. Formaldehyde exchange
   Formaldehyde ⇌  (extracellular space)

39. Fe2+ exchange
   Fe2+ ⇌  (extracellular space)

40. Fe3+ exchange
   Iron (Fe3+) ⇌  (extracellular space)

41. Ferrypyoverdine  P putida KT2440 specific  exchange
   Ferrypyoverdine P putida KT2440 specific ⇌  (extracellular space)

42. Sn-Glycero-3-phosphoethanolamine exchange
   Sn-Glycero-3-phosphoethanolamine ⇌  (extracellular space)

43. D-Glucose exchange
   D-Glucose ⇌  (extracellular space)

44. L-Glutamine exchange
   L-Glutamine ⇌  (extracellular space)

45. Gly asn L exchange
   Gly asn L ⇌  (extracellular space)

46. Gly asp L exchange
   Gly asp L ⇌  (extracellular space)

47. Gly-cys exchange
   Gly-Cys ⇌  (extracellular space)

48. EX_gly_gln_e
   Gly-Gln ⇌  (extracellular space)

49. Gly glu L exchange
   Gly glu L ⇌  (extracellular space)

50. EX_gly_leu_e
   Gly-Leu ⇌  (extracellular space)

51. Gly-met exchange
   Gly-Met ⇌  (extracellular space)

52. Gly-Phe exchange
   Gly-Phe ⇌  (extracellular space)

53. Gly pro L exchange
   Gly pro L C7H12N2O3 ⇌  (extracellular space)

54. Gly-tyr exchange
   Gly-Tyr ⇌  (extracellular space)

55. Glycerol 3-phosphate exchange
   Glycerol 3-phosphate ⇌  (extracellular space)

56. EX_glyglygln_e
   Glycine-glycine-glutamine tripeptide ⇌  (extracellular space)

57. H2 exchange
   Hydrogen ⇌  (extracellular space)

58. Hydrogen peroxide exchange
   Hydrogen peroxide ⇌  (extracellular space)

59. H2O exchange
   H2O ⇌  (extracellular space)

60. Hydrogen sulfide exchange
   Hydrogen sulfide ⇌  (extracellular space)

61. H+ exchange
   H+ ⇌  (extracellular space)

62. L-Isoleucine exchange
   L-Isoleucine ⇌  (extracellular space)

63. Indole exchange
   Indole ⇌  (extracellular space)

64. EX_isobuta_e
   Isobutyric acid ⇌  (extracellular space)

65. EX_istfrnA_e
   Iron bound extracellular staphyloferrin A ⇌  (extracellular space)

66. EX_istfrnB_e
   Iron bound extracellular staphyloferrin B ⇌  (extracellular space)

67. K+ exchange
   Potassium ⇌  (extracellular space)

68. Lactose exchange
   Lactose ⇌  (extracellular space)

69. EX_lysglugly_e
   Lysine-glutamine-glycine tripeptide ⇌  (extracellular space)

70. Maltose exchange
   Maltose ⇌  (extracellular space)

71. Maltotriose exchange
   Maltotriose ⇌  (extracellular space)

72. Mannotetraose exchange
   Mannotetraose ⇌  (extracellular space)

73. Melibiose exchange
   Melibiose ⇌  (extracellular space)

74. Methanol exchange
   Methanol ⇌  (extracellular space)

75. Met L ala L exchange
   Met L ala L C8H16N2O3S ⇌  (extracellular space)

76. D-Methionine exchange
   D-Methionine ⇌  (extracellular space)

77. Mg exchange
   Magnesium ⇌  (extracellular space)

78. Mn2+ exchange
   Manganese ⇌  (extracellular space)

79. N2 exchange
   Nitrogen ⇌  (extracellular space)

80. Ammonia exchange
   Ammonium ⇌  (extracellular space)

81. Nitrite exchange
   Nitrite ⇌  (extracellular space)

82. Nitrate exchange
   Nitrate ⇌  (extracellular space)

83. Nitric oxide exchange
   Nitric oxide ⇌  (extracellular space)

84. O2 exchange
   O2 ⇌  (extracellular space)

85. Ornithine exchange
   Ornithine ⇌  (extracellular space)

86. Oxalate exchange
   Oxalate ⇌  (extracellular space)

87. Phosphate exchange
   Phosphate ⇌  (extracellular space)

88. Propanoyl phosphate exchange
   Propanoyl phosphate ⇌  (extracellular space)

89. L-Proline exchange
   L-Proline ⇌  (extracellular space)

90. EX_prohisglu_e
   Proline-histidine-glutamine tripeptide ⇌  (extracellular space)

91. Putrescine exchange
   Putrescine ⇌  (extracellular space)

92. Pyoverdine  P putida specific  exchange
   Pyoverdine P putida specific ⇌  (extracellular space)

93. Pyruvate exchange
   Pyruvate ⇌  (extracellular space)

94. D-Ribose exchange
   D-Ribose ⇌  (extracellular space)

95. L-Rhamnose exchange
   L-Rhamnose ⇌  (extracellular space)

96. EX s LPAREN e RPAREN
   Sulfur ⇌  (extracellular space)

97. Selenate exchange
   Selenate ⇌  (extracellular space)

98. EX_serglugly_e
   Serine-glutamine-glycine tripeptide ⇌  (extracellular space)

99. Selenite exchange
   Selenite ⇌  (extracellular space)

100. Spermidine exchange
   Spermidine ⇌  (extracellular space)

101. EX_stfrnA_e
   Staphyloferrin A ⇌  (extracellular space)

102. EX_stfrnB_e
   Staphyloferrin B ⇌  (extracellular space)

103. Taurine exchange
   Taurine ⇌  (extracellular space)

104. Thymidine exchange
   Thymidine ⇌  (extracellular space)

105. Undecaprenyl diphosphate exchange
   Undecaprenyl diphosphate ⇌  (extracellular space)

106. Undecaprenyl phosphate exchange
   Undecaprenyl phosphate ⇌  (extracellular space)

107. Xanthosine exchange
   Xanthosine ⇌  (extracellular space)

108. D-Xylose exchange
   D-Xylose ⇌  (extracellular space)

109. Zinc exchange
   Zinc ⇌  (extracellular space)

110. 2-aceto-2-hydroxybutanoate synthase
   2-(alpha-Hydroxyethyl)thiamine diphosphate + 2-Oxobutanoate → (S)-2-Aceto-2-hydroxybutanoate + H+ + Thiamine diphosphate  (cytosol)
   Genes: ZS_bin_12_GM001615

111. Pyruvate acetaldehydetransferase (decarboxylating)
   2 H+ + Pyruvate + Thiamine diphosphate → 2-(alpha-Hydroxyethyl)thiamine diphosphate + CO2  (cytosol)
   Genes: ZS_bin_12_GM001615

112. Acetolactate synthase
   2-(alpha-Hydroxyethyl)thiamine diphosphate + Pyruvate → (S)-2-Acetolactate + H+ + Thiamine diphosphate  (cytosol)
   Genes: ZS_bin_12_GM001615

Genes: ZS_bin_12_GM001615, ZS_bin_12_GM001712, ZS_bin_12_GM000102, ZS_bin_12_GM001527, ZS_bin_12_GM002067